# 1-Acyl-sn-glycero-3-phosphoethanolamine (N-C18:0) metabolism (SMP0697974)

Organism: Klebsiella aerogenes
Category: Metabolite Pathway / Metabolic
Propagated by homology from SMP0653491

## Summary
The metabolism of 1-Acyl-sn-glycero-3-phosphoethanolamine compounds represents a tightly coordinated sequence of biosynthetic and degradative processes that connect lipid metabolism with central carbon pathways such as glycolysis. The pathway typically begins with the formation of glycerol 3-phosphate, generated through the NADPH-dependent reduction of dihydroxyacetone phosphate (DHAP) by glycerol-3-phosphate dehydrogenase, linking the lipid pathway to glycolytic intermediates. This glycerol 3-phosphate then serves as a foundational scaffold for phospholipid biosynthesis. In the first acylation step, glycerol-3-phosphate acyltransferase transfers an acyl group from a corresponding acyl-CoA (such as lauroyl-, myristoyl-, or palmitoyl-CoA) to the sn-1 position, producing a lysophosphatidic acid (LysoPA) species. A second acyl chain, typically unsaturated, is added at the sn-2 position by 1-acylglycerol-3-phosphate O-acyltransferase, forming a fully acylated phosphatidic acid (PA). This PA is then activated by CDP-diglyceride synthetase using cytidine triphosphate (CTP) to yield CDP-diacylglycerol (CDP-DG), a key intermediate in the biosynthesis of phospholipids. Through the action of phosphatidylserine synthase, L-serine is incorporated to form phosphatidylserine (PS), which is subsequently decarboxylated by phosphatidylserine decarboxylase to produce phosphatidylethanolamine (PE). This PE can then undergo N-acylation of its ethanolamine headgroup, catalyzed by phospholipase A1, which transfers an additional acyl group (often saturated) from an acyl-CoA to form 1-Acyl-sn-glycero-3-phosphoethanolamine (N-acyl-PE). At this point, the N-acyl-PE molecule may function as a membrane-associated signaling or structural lipid. However, it can also be routed back into central metabolism. Glycerophosphoryl diester phosphodiesterase hydrolyzes the compound to yield 1-acyl-sn-glycerol 3-phosphate, ethanolamine, and a proton. The liberated ethanolamine is further catabolized by ethanolamine ammonia-lyase, which converts it into acetaldehyde and ammonia. Acetaldehyde is then oxidized by acetaldehyde dehydrogenase in the presence of NAD⁺ and Coenzyme A to form acetyl-CoA, a core metabolic intermediate that feeds directly into the TCA cycle or glycolysis via the acetyl-CoA.